AGORA2 Escherichia coli P0304777 3: Glycerophospholipid metabolism (part 1 of 2)
Organism: Escherichia coli P0304777 3
190 reactions and 28 genes.

- 14-methyl-hexa-decanoyl-ACP + Coenzyme A <-> acyl carrier protein + fa12coa,Anteiso-C17:0 CoA Anteisoheptadecanoyl-CoA in the cytosol. 14-methyl-hexa-decanoyl-ACP[acyl-carrier-protein] transferase (EC 2.3.1.180), encoded by ECP03047773_RS17100.
- 2-methylbutanoyl-CoA(4-) + acyl carrier protein <-> 2-methylbutanoyl-ACP,2-methylbutyryl-ACP + Coenzyme A in the cytosol. 2-methylbutanoyl-CoA[acyl-carrier-protein] transferase (EC 2.3.1.180), encoded by ECP03047773_RS17100.
- 12-methyl-tetra-decanoyl-ACP + Coenzyme A <-> acyl carrier protein + fa4coa,Anteiso-C15:0 CoA Anteisopentadecanoyl-CoA in the cytosol. 12-methyl-tetra-decanoyl-ACP[acyl-carrier-protein] transferase (EC 2.3.1.180), encoded by ECP03047773_RS17100.
- acyl carrier protein + isobutyryl-CoA(4-) <-> 2-methylpropionyl-ACP,isobutyryl-ACP + Coenzyme A in the cytosol. 2-methylpropionyl-CoA[acyl-carrier-protein] transferase (EC 2.3.1.180), encoded by ECP03047773_RS17100.
- 14-methyl-pentadecanoyl-ACP + Coenzyme A <-> acyl carrier protein + fa6coa,Iso-C16:0 CoA Isohexadecanoyl-CoA in the cytosol. 14-methyl-pentadecanoyl-ACP[acyl-carrier-protein] transferase (EC 2.3.1.180), encoded by ECP03047773_RS17100.
- 15-methyl-hexa-decanoyl-ACP + Coenzyme A <-> acyl carrier protein + fa11coa, Iso-C17:0 CoA Isoheptadecanoyl-CoA in the cytosol. 15-methyl-hexa-decanoyl-ACP[acyl-carrier-protein] transferase (EC 2.3.1.180), encoded by ECP03047773_RS17100.
- 13-methyl-tetra-decanoyl-ACP + Coenzyme A <-> acyl carrier protein + fa3coa,Iso-C15:0 CoA Isopentadecanoyl-CoA in the cytosol. 13-methyl-tetra-decanoyl-ACP[acyl-carrier-protein] transferase (EC 2.3.1.180), encoded by ECP03047773_RS17100.
- 12-methyl-tridecanoyl-ACP + Coenzyme A <-> acyl carrier protein + fa1coa,Iso-C14:0 CoA Isotetradecanoyl-CoA in the cytosol. 12-methyl-tridecanoyl-ACP[acyl-carrier-protein] transferase (EC 2.3.1.180), encoded by ECP03047773_RS17100.
- acyl carrier protein + Isovaleryl-CoA <-> 3-methylbutanoyl-ACP,isovaleryl-ACP + Coenzyme A in the cytosol. 3-methylbutanoyl-CoA[acyl-carrier-protein] transferase (EC 2.3.1.180), encoded by ECP03047773_RS17100.
- Coenzyme A + Palmitoyl-ACP (n-C16:0ACP) <-> acyl carrier protein + Palmitoyl-CoA (n-C16:0CoA) in the cytosol. hexadecanoyl-ACP[acyl-carrier-protein] transferase (EC 2.3.1.180), encoded by ECP03047773_RS17100.
- Coenzyme A + Octadecanoyl-ACP (n-C18:0ACP) <-> acyl carrier protein + Stearoyl-CoA (n-C18:0CoA) in the cytosol. stearyl-ACP[acyl-carrier-protein] transferase (EC 2.3.1.180), encoded by ECP03047773_RS17100.
- Coenzyme A + Myristoyl-ACP (n-C14:0ACP) <-> acyl carrier protein + Tetradecanoyl-CoA (n-C14:0CoA) in the cytosol. tetradecanoyl-ACP[acyl-carrier-protein] transferase (EC 2.3.1.180), encoded by ECP03047773_RS17100.
- 1-tetradecanoyl-sn-glycerol 3-phosphate + Tetradecanoyl-CoA (n-C14:0CoA) -> Coenzyme A + 1,2-ditetradecanoyl-sn-glycerol 3-phosphate in the cytosol. myristoyl-1-acylglycerol-3-phosphate O-acyltransferase (EC 2.3.1.51), encoded by ECP03047773_RS07015.
- CTP + proton + 1,2-ditetradecanoyl-sn-glycerol 3-phosphate -> CDP-1,2-ditetradecanoylglycerol + Diphosphate in the cytosol. CDP-diacylglycerol synthetase (n-C14:0) (EC 2.7.7.41), encoded by ECP03047773_RS21375 or ECP03047773_RS15375.
- CDP-1,2-ditetradecanoylglycerol + Water -> CMP + 2 proton + 1,2-ditetradecanoyl-sn-glycerol 3-phosphate in the cytosol. CDP-Diacylglycerol pyrophostatase (n-C14:0) (EC 3.6.1.26), encoded by ECP03047773_RS02595.
- CDP-1,2-ditetradecanoylglycerol + Glycerol 3-phosphate -> CMP + proton + Phosphatidylglycerophosphate (ditetradecanoyl, n-C14:0) in the cytosol. Phosphatidylglycerol synthase (n-C14:0) (EC 2.7.8.5), encoded by ECP03047773_RS15175 or ECP03047773_RS15380.
- Water + Phosphatidylglycerophosphate (ditetradecanoyl, n-C14:0) -> Phosphatidylglycerol (ditetradecanoyl, n-C14:0) + hydrogenphosphate in the cytosol. phosphatidylglycerol phosphate phosphatase (n-C14:0) (EC 3.1.3.27), encoded by ECP03047773_RS20310 or ECP03047773_RS15860.
- 2 Phosphatidylglycerol (ditetradecanoyl, n-C14:0) <-> cardiolipin (tetratetradecanoyl, n-C14:0) + Glycerol in the cytosol. myristoyl-cardiolipin synthase (EC 2.7.8.-), encoded by ECP03047773_RS18630 or ECP03047773_RS16105.
- 2 Phosphatidylglycerol (dihexadecanoyl, n-C16:0) <-> cardiolipin (tetrahexadecanoyl, n-C16:0) + Glycerol in the cytosol. palmitoyl-cardiolipin synthase (EC 2.7.8.-), encoded by ECP03047773_RS16105 or ECP03047773_RS18630.
- 2 Phosphatidylglycerol (dioctadecanoyl, n-C18:0) <-> cardiolipin (tetraoctadecanoyl, n-C18:0) + Glycerol in the cytosol. stearoyl-cardiolipin synthase (EC 2.7.8.-), encoded by ECP03047773_RS18630 or ECP03047773_RS16105.
- 2 Phosphatidylglycerol (12-methyl-tetradecanoyl, anteiso-C15) <-> cardiolipin (12-methyl-tetradecanoyl, anteiso-C15) + Glycerol in the cytosol. anteisopentadecanoyl-cardiolipin synthase (EC 2.7.8.-), encoded by ECP03047773_RS18630 or ECP03047773_RS16105.
- 2 Phosphatidylglycerol (14-methyl-hexadecanoyl, anteiso-C17) <-> cardiolipin (14-methyl-hexadecanoyl, anteiso-C17) + Glycerol in the cytosol. anteisoheptadecanoyl-cardiolipin synthase (EC 2.7.8.-), encoded by ECP03047773_RS18630 or ECP03047773_RS16105.
- 2 Phosphatidylglycerol (12-methyltridecanoyl, iso-C14) <-> cardiolipin (12-methyl-tridecanoyl, iso-C14) + Glycerol in the cytosol. isotetradecanoyl-cardiolipin synthase (EC 2.7.8.-), encoded by ECP03047773_RS18630 or ECP03047773_RS16105.
- 2 Phosphatidylglycerol (13-methyltetradecanoyl, iso-C15) <-> cardiolipin (13-methyl-tetradecanoyl, iso-C15) + Glycerol in the cytosol. isopentadecanoyl-cardiolipin synthase (EC 2.7.8.-), encoded by ECP03047773_RS16105 or ECP03047773_RS18630.
- 2 Phosphatidylglycerol (14-methylpentadecanoyl, iso-C16) <-> cardiolipin (14-methyl-pentadecanoyl, iso-C16) + Glycerol in the cytosol. isohexadecanoyl-cardiolipin synthase (EC 2.7.8.-), encoded by ECP03047773_RS16105 or ECP03047773_RS18630.
- 2 Phosphatidylglycerol (15-methyl-hexadecanoyl, iso-C17) <-> cardiolipin (15-methyl-hexadecanoyl, iso-C17) + Glycerol in the cytosol. isoheptadecanoyl-cardiolipin synthase (EC 2.7.8.-), encoded by ECP03047773_RS16105 or ECP03047773_RS18630.
- Glycerol + Nicotinamide adenine dinucleotide -> glycerone + proton + Nicotinamide adenine dinucleotide - reduced in the cytosol. Glycerol dehydrogenase (EC 1.1.1.6), encoded by ECP03047773_RS02450 or ECP03047773_RS19545.
- ATP + Glycerol -> ADP + Glycerol 3-phosphate + proton in the cytosol. Glycerol Kinase (EC 2.7.1.30), encoded by ECP03047773_RS02555.
- Dodecanoyl-ACP (n-C12:0ACP) + Glycerol 3-phosphate -> 1-acyl-sn-glycerol 3-phosphate(2-) + acyl carrier protein in the cytosol. glycerol-3-phosphate acyltransferase (C12:0) (EC 2.3.1.15), encoded by ECP03047773_RS01980 or (ECP03047773_RS17110 and ECP03047773_RS06795).
- 1-acyl-sn-glycerol 3-phosphate(2-) + Dodecanoyl-ACP (n-C12:0ACP) -> acyl carrier protein + 1,2-didodecanoyl-sn-glycerol 3-phosphate in the cytosol. 1-tetradecanoyl-sn-glycerol 3-phosphate O-acyltransferase (n-C12:0) (EC 2.3.1.51), encoded by ECP03047773_RS07015.
- CTP + proton + 1,2-didodecanoyl-sn-glycerol 3-phosphate -> CDP-1,2-didodecanoylglycerol + Diphosphate in the cytosol. CDP-diacylglycerol synthetase (n-C12:0) (EC 2.7.7.41), encoded by ECP03047773_RS21375 or ECP03047773_RS15375.
- CDP-1,2-didodecanoylglycerol + Water -> CMP + 2 proton + 1,2-didodecanoyl-sn-glycerol 3-phosphate in the cytosol. CDP-Diacylglycerol pyrophostatase (n-C12:0) (EC 3.6.1.26), encoded by ECP03047773_RS02595.
- CDP-1,2-didodecanoylglycerol + Glycerol 3-phosphate -> CMP + proton + Phosphatidylglycerophosphate (didodecanoyl, n-C12:0) in the cytosol. Phosphatidylglycerol synthase (n-C12:0) (EC 2.7.8.5), encoded by ECP03047773_RS15175 or ECP03047773_RS15380.
- Water + Phosphatidylglycerophosphate (didodecanoyl, n-C12:0) -> Phosphatidylglycerol (didodecanoyl, n-C12:0) + hydrogenphosphate in the cytosol. phosphatidylglycerol phosphate phosphatase (n-C14:0) (EC 3.1.3.27), encoded by ECP03047773_RS20310 or ECP03047773_RS15860.
- CDP-1,2-didodecanoylglycerol + L-serine -> CMP + proton + phosphatidylserine (didodecanoyl, n-C12:0) in the cytosol. Phosphatidylserine syntase (n-C12:0) (EC 2.7.8.8), encoded by ECP03047773_RS09420.
- proton + phosphatidylserine (didodecanoyl, n-C12:0) -> Carbon dioxide + phosphatidylethanolamine (didodecanoyl, n-C12:0) in the cytosol. Phosphatidylserine decarboxylase (n-C12:0) (EC 4.1.1.65), encoded by ECP03047773_RS01400.
- 1-acyl-sn-glycerol 3-phosphate(2-) + Water -> laurate + Glycerol 3-phosphate + proton in the cytosol. Lysophospholipase L1 (2-acylglycerophosphotidate, n-C12:0) (EC 3.1.1.5), encoded by ECP03047773_RS03035.
- Glycerol 3-phosphate + Myristoyl-ACP (n-C14:0ACP) -> 1-tetradecanoyl-sn-glycerol 3-phosphate + acyl carrier protein in the cytosol. glycerol-3-phosphate acyltransferase (C14:0) (EC 2.3.1.15), encoded by ECP03047773_RS01980 or (ECP03047773_RS17110 and ECP03047773_RS06795).
- 1-tetradecanoyl-sn-glycerol 3-phosphate + Myristoyl-ACP (n-C14:0ACP) -> acyl carrier protein + 1,2-ditetradecanoyl-sn-glycerol 3-phosphate in the cytosol. 1-tetradecanoyl-sn-glycerol 3-phosphate O-acyltransferase (n-C14:0) (EC 2.3.1.51), encoded by ECP03047773_RS07015.
- 1-tetradecanoyl-sn-glycerol 3-phosphate + Water -> Glycerol 3-phosphate + proton + tetradecanoate (n-C14:0) in the cytosol. Lysophospholipase L1 (2-acylglycerophosphotidate, n-C14:0) (EC 3.1.1.5), encoded by ECP03047773_RS03035.
- Glycerol 3-phosphate + cis-tetradec-7-enoyl-[acyl-carrier protein] (n-C14:1) -> 1-tetradec-7-enoyl-sn-glycerol 3-phosphate + acyl carrier protein in the cytosol. glycerol-3-phosphate acyltransferase (C14:1) (EC 2.3.1.15), encoded by ECP03047773_RS01980 or (ECP03047773_RS06795 and ECP03047773_RS17110).
- 1-tetradec-7-enoyl-sn-glycerol 3-phosphate + cis-tetradec-7-enoyl-[acyl-carrier protein] (n-C14:1) -> acyl carrier protein + 1,2-ditetradec-7-enoyl-sn-glycerol 3-phosphate in the cytosol. 1-tetradec-7-enoyl-sn-glycerol 3-phosphate O-acyltransferase (n-C14:1) (EC 2.3.1.51), encoded by ECP03047773_RS07015.
- CTP + proton + 1,2-ditetradec-7-enoyl-sn-glycerol 3-phosphate -> CDP-1,2-ditetradec-7-enoylglycerol + Diphosphate in the cytosol. CDP-diacylglycerol synthetase (n-C14:1) (EC 2.7.7.41), encoded by ECP03047773_RS15375 or ECP03047773_RS21375.
- CDP-1,2-ditetradec-7-enoylglycerol + Water -> CMP + 2 proton + 1,2-ditetradec-7-enoyl-sn-glycerol 3-phosphate in the cytosol. CDP-Diacylglycerol pyrophostatase (n-C14:1) (EC 3.6.1.26), encoded by ECP03047773_RS02595.
- CDP-1,2-ditetradec-7-enoylglycerol + Glycerol 3-phosphate -> CMP + proton + Phosphatidylglycerophosphate (ditetradec-7-enoyl, n-C14:1) in the cytosol. Phosphatidylglycerol synthase (n-C14:1) (EC 2.7.8.5), encoded by ECP03047773_RS15175 or ECP03047773_RS15380.
- Water + Phosphatidylglycerophosphate (ditetradec-7-enoyl, n-C14:1) -> Phosphatidylglycerol (ditetradec-7-enoyl, n-C14:1) + hydrogenphosphate in the cytosol. phosphatidylglycerol phosphate phosphatase (n-C14:1) (EC 3.1.3.27), encoded by ECP03047773_RS20310 or ECP03047773_RS15860.
- CDP-1,2-ditetradec-7-enoylglycerol + L-serine -> CMP + proton + phosphatidylserine (ditetradec-7-enoyl, n-C14:1) in the cytosol. Phosphatidylserine syntase (n-C14:1) (EC 2.7.8.8), encoded by ECP03047773_RS09420.
- proton + phosphatidylserine (ditetradec-7-enoyl, n-C14:1) -> Carbon dioxide + phosphatidylethanolamine (ditetradec-7-enoyl, n-C14:1) in the cytosol. Phosphatidylserine decarboxylase (n-C14:1) (EC 4.1.1.65), encoded by ECP03047773_RS01400.
- 1-tetradec-7-enoyl-sn-glycerol 3-phosphate + Water -> Glycerol 3-phosphate + proton + tetradecenoate (n-C14:1) in the cytosol. Lysophospholipase L1 (2-acylglycerophosphotidate, n-C14:1) (EC 3.1.1.5), encoded by ECP03047773_RS03035.
- Glycerol 3-phosphate + Palmitoyl-ACP (n-C16:0ACP) -> 1-hexadecanoyl-sn-glycerol 3-phosphate + acyl carrier protein in the cytosol. glycerol-3-phosphate acyltransferase (C16:0) (EC 2.3.1.15), encoded by ECP03047773_RS01980 or (ECP03047773_RS06795 and ECP03047773_RS17110).
- 1-hexadecanoyl-sn-glycerol 3-phosphate + Palmitoyl-CoA (n-C16:0CoA) -> Coenzyme A + 1,2-dihexadecanoyl-sn-glycerol 3-phosphate in the cytosol. palmitoyl-1-acylglycerol-3-phosphate O-acyltransferase (EC 2.3.1.51), encoded by ECP03047773_RS07015.
- CTP + proton + 1,2-dihexadecanoyl-sn-glycerol 3-phosphate -> CDP-1,2-dihexadecanoylglycerol + Diphosphate in the cytosol. CDP-diacylglycerol synthetase (n-C16:0) (EC 2.7.7.41), encoded by ECP03047773_RS15375 or ECP03047773_RS21375.
- CDP-1,2-dihexadecanoylglycerol + Water -> CMP + 2 proton + 1,2-dihexadecanoyl-sn-glycerol 3-phosphate in the cytosol. CDP-Diacylglycerol pyrophostatase (n-C16:0) (EC 3.6.1.26), encoded by ECP03047773_RS02595.
- CDP-1,2-dihexadecanoylglycerol + Glycerol 3-phosphate -> CMP + proton + Phosphatidylglycerophosphate (dihexadecanoyl, n-C16:0) in the cytosol. Phosphatidylglycerol synthase (n-C16:0) (EC 2.7.8.5), encoded by ECP03047773_RS15380 or ECP03047773_RS15175.
- Water + Phosphatidylglycerophosphate (dihexadecanoyl, n-C16:0) -> Phosphatidylglycerol (dihexadecanoyl, n-C16:0) + hydrogenphosphate in the cytosol. phosphatidylglycerol phosphate phosphatase (n-C16:0) (EC 3.1.3.27), encoded by ECP03047773_RS20310 or ECP03047773_RS15860.
- CDP-1,2-dihexadecanoylglycerol + L-serine -> CMP + proton + phosphatidylserine (dihexadecanoyl, n-C16:0) in the cytosol. Phosphatidylserine syntase (n-C16:0) (EC 2.7.8.8), encoded by ECP03047773_RS09420.
- proton + phosphatidylserine (dihexadecanoyl, n-C16:0) -> Carbon dioxide + phosphatidylethanolamine (dihexadecanoyl, n-C16:0) in the cytosol. Phosphatidylserine decarboxylase (n-C16:0) (EC 4.1.1.65), encoded by ECP03047773_RS01400.
- 1-hexadecanoyl-sn-glycerol 3-phosphate + Palmitoyl-ACP (n-C16:0ACP) -> acyl carrier protein + 1,2-dihexadecanoyl-sn-glycerol 3-phosphate in the cytosol. 1-hexadecanoyl-sn-glycerol 3-phosphate O-acyltransferase (n-C16:0) (EC 2.3.1.51), encoded by ECP03047773_RS07015.
- 1-hexadecanoyl-sn-glycerol 3-phosphate + Water -> Glycerol 3-phosphate + proton + Hexadecanoate (n-C16:0) in the cytosol. Lysophospholipase L1 (2-acylglycerophosphotidate, n-C16:0) (EC 3.1.1.5), encoded by ECP03047773_RS03035.
- Glycerol 3-phosphate + cis-hexadec-9-enoyl-[acyl-carrier protein] (n-C16:1) -> 1-hexadec-9-enoyl-sn-glycerol 3-phosphate + acyl carrier protein in the cytosol. glycerol-3-phosphate acyltransferase (C16:1) (EC 2.3.1.15), encoded by ECP03047773_RS01980 or (ECP03047773_RS17110 and ECP03047773_RS06795).
- 1-hexadec-9-enoyl-sn-glycerol 3-phosphate + cis-hexadec-9-enoyl-[acyl-carrier protein] (n-C16:1) -> acyl carrier protein + 1,2-dihexadec-9-enoyl-sn-glycerol 3-phosphate in the cytosol. 1-hexadec-7-enoyl-sn-glycerol 3-phosphate O-acyltransferase (n-C16:1) (EC 2.3.1.51), encoded by ECP03047773_RS07015.
- CTP + proton + 1,2-dihexadec-9-enoyl-sn-glycerol 3-phosphate -> CDP-1,2-dihexadec-9-enoylglycerol + Diphosphate in the cytosol. CDP-diacylglycerol synthetase (n-C16:1) (EC 2.7.7.41), encoded by ECP03047773_RS15375 or ECP03047773_RS21375.
- CDP-1,2-dihexadec-9-enoylglycerol + Water -> CMP + 2 proton + 1,2-dihexadec-9-enoyl-sn-glycerol 3-phosphate in the cytosol. CDP-Diacylglycerol pyrophostatase (n-C16:1) (EC 3.6.1.26), encoded by ECP03047773_RS02595.
- CDP-1,2-dihexadec-9-enoylglycerol + Glycerol 3-phosphate -> CMP + proton + Phosphatidylglycerophosphate (dihexadec-9-enoyl, n-C16:1) in the cytosol. Phosphatidylglycerol synthase (n-C16:1) (EC 2.7.8.5), encoded by ECP03047773_RS15380 or ECP03047773_RS15175.
- Water + Phosphatidylglycerophosphate (dihexadec-9-enoyl, n-C16:1) -> Phosphatidylglycerol (dihexadec-9-enoyl, n-C16:1) + hydrogenphosphate in the cytosol. phosphatidylglycerol phosphate phosphatase (n-C16:1) (EC 3.1.3.27), encoded by ECP03047773_RS20310 or ECP03047773_RS15860.
- CDP-1,2-dihexadec-9-enoylglycerol + L-serine -> CMP + proton + phosphatidylserine (dihexadec-9-enoyl, n-C16:1) in the cytosol. Phosphatidylserine syntase (n-C16:1) (EC 2.7.8.8), encoded by ECP03047773_RS09420.
- proton + phosphatidylserine (dihexadec-9-enoyl, n-C16:1) -> Carbon dioxide + phosphatidylethanolamine (dihexadec-9enoyl, n-C16:1) in the cytosol. Phosphatidylserine decarboxylase (n-C16:1) (EC 4.1.1.65), encoded by ECP03047773_RS01400.
- 1-hexadec-9-enoyl-sn-glycerol 3-phosphate + Water -> Glycerol 3-phosphate + proton + Hexadecenoate (n-C16:1) in the cytosol. Lysophospholipase L1 (2-acylglycerophosphotidate, n-C16:1) (EC 3.1.1.5), encoded by ECP03047773_RS03035.
- Glycerol 3-phosphate + Octadecanoyl-ACP (n-C18:0ACP) -> 1-octadecanoyl-sn-glycerol 3-phosphate + acyl carrier protein in the cytosol. glycerol-3-phosphate acyltransferase (C18:0) (EC 2.3.1.15), encoded by ECP03047773_RS01980 or (ECP03047773_RS06795 and ECP03047773_RS17110).
- 1-octadecanoyl-sn-glycerol 3-phosphate + Stearoyl-CoA (n-C18:0CoA) -> Coenzyme A + 1,2-dioctadecanoyl-sn-glycerol 3-phosphate in the cytosol. stearoyl-1-acylglycerol-3-phosphate O-acyltransferase (EC 2.3.1.51), encoded by ECP03047773_RS07015.
- CTP + proton + 1,2-dioctadecanoyl-sn-glycerol 3-phosphate -> CDP-1,2-dioctadecanoylglycerol + Diphosphate in the cytosol. CDP-diacylglycerol synthetase (n-C18:0) (EC 2.7.7.41), encoded by ECP03047773_RS15375 or ECP03047773_RS21375.
- CDP-1,2-dioctadecanoylglycerol + Water -> CMP + 2 proton + 1,2-dioctadecanoyl-sn-glycerol 3-phosphate in the cytosol. CDP-Diacylglycerol pyrophostatase (n-C18:0) (EC 3.6.1.26), encoded by ECP03047773_RS02595.
- CDP-1,2-dioctadecanoylglycerol + Glycerol 3-phosphate -> CMP + proton + Phosphatidylglycerophosphate (dioctadecanoyl, n-C18:0) in the cytosol. Phosphatidylglycerol synthase (n-C18:0) (EC 2.7.8.5), encoded by ECP03047773_RS15380 or ECP03047773_RS15175.
- Water + Phosphatidylglycerophosphate (dioctadecanoyl, n-C18:0) -> Phosphatidylglycerol (dioctadecanoyl, n-C18:0) + hydrogenphosphate in the cytosol. phosphatidylglycerol phosphate phosphatase (n-C18:0) (EC 3.1.3.27), encoded by ECP03047773_RS20310 or ECP03047773_RS15860.
- CDP-1,2-dioctadecanoylglycerol + L-serine -> CMP + proton + phosphatidylserine (dioctadecanoyl, n-C18:0) in the cytosol. Phosphatidylserine syntase (n-C18:0) (EC 2.7.8.8), encoded by ECP03047773_RS09420.
- proton + phosphatidylserine (dioctadecanoyl, n-C18:0) -> Carbon dioxide + phosphatidylethanolamine (dioctadecanoyl, n-C18:0) in the cytosol. Phosphatidylserine decarboxylase (n-C18:0) (EC 4.1.1.65), encoded by ECP03047773_RS01400.
- 1-octadecanoyl-sn-glycerol 3-phosphate + Octadecanoyl-ACP (n-C18:0ACP) -> acyl carrier protein + 1,2-dioctadecanoyl-sn-glycerol 3-phosphate in the cytosol. 1-octadecanoyl-sn-glycerol 3-phosphate O-acyltransferase (n-C18:0) (EC 2.3.1.51), encoded by ECP03047773_RS07015.
- 1-octadecanoyl-sn-glycerol 3-phosphate + Water -> Glycerol 3-phosphate + proton + octadecanoate (n-C18:0) in the cytosol. Lysophospholipase L1 (2-acylglycerophosphotidate, n-C18:0) (EC 3.1.1.5), encoded by ECP03047773_RS03035.
- Glycerol 3-phosphate + cis-octadec-11-enoyl-[acyl-carrier protein] (n-C18:1) -> 1-octadec-11-enoyl-sn-glycerol 3-phosphate + acyl carrier protein in the cytosol. glycerol-3-phosphate acyltransferase (C18:1) (EC 2.3.1.15), encoded by ECP03047773_RS01980 or (ECP03047773_RS17110 and ECP03047773_RS06795).
- 1-octadec-11-enoyl-sn-glycerol 3-phosphate + cis-octadec-11-enoyl-[acyl-carrier protein] (n-C18:1) -> acyl carrier protein + 1,2-dioctadec-11-enoyl-sn-glycerol 3-phosphate in the cytosol. 1-octadec-7-enoyl-sn-glycerol 3-phosphate O-acyltransferase (n-C18:1) (EC 2.3.1.51), encoded by ECP03047773_RS07015.
- CTP + proton + 1,2-dioctadec-11-enoyl-sn-glycerol 3-phosphate -> CDP-1,2-dioctadec-11-enoylglycerol + Diphosphate in the cytosol. CDP-diacylglycerol synthetase (n-C18:1) (EC 2.7.7.41), encoded by ECP03047773_RS21375 or ECP03047773_RS15375.
- CDP-1,2-dioctadec-11-enoylglycerol + Water -> CMP + 2 proton + 1,2-dioctadec-11-enoyl-sn-glycerol 3-phosphate in the cytosol. CDP-Diacylglycerol pyrophostatase (n-C18:1) (EC 3.6.1.26), encoded by ECP03047773_RS02595.
- CDP-1,2-dioctadec-11-enoylglycerol + Glycerol 3-phosphate -> CMP + proton + Phosphatidylglycerophosphate (dioctadec-11-enoyl, n-C18:1) in the cytosol. Phosphatidylglycerol synthase (n-C18:1) (EC 2.7.8.5), encoded by ECP03047773_RS15175 or ECP03047773_RS15380.
- Water + Phosphatidylglycerophosphate (dioctadec-11-enoyl, n-C18:1) -> Phosphatidylglycerol (dioctadec-11-enoyl, n-C18:1) + hydrogenphosphate in the cytosol. phosphatidylglycerol phosphate phosphatase (n-C18:1) (EC 3.1.3.27), encoded by ECP03047773_RS20310 or ECP03047773_RS15860.
- CDP-1,2-dioctadec-11-enoylglycerol + L-serine -> CMP + proton + phosphatidylserine (dioctadec-11-enoyl, n-C18:1) in the cytosol. Phosphatidylserine syntase (n-C18:1) (EC 2.7.8.8), encoded by ECP03047773_RS09420.
- proton + phosphatidylserine (dioctadec-11-enoyl, n-C18:1) -> Carbon dioxide + phosphatidylethanolamine (dioctadec-11-enoyl, n-C18:1) in the cytosol. Phosphatidylserine decarboxylase (n-C18:1) (EC 4.1.1.65), encoded by ECP03047773_RS01400.
- 1-octadec-11-enoyl-sn-glycerol 3-phosphate + Water -> Glycerol 3-phosphate + proton + octadecenoate (n-C18:1) in the cytosol. Lysophospholipase L1 (2-acylglycerophosphotidate, n-C18:1) (EC 3.1.1.5), encoded by ECP03047773_RS03035.
- fa4coa,Anteiso-C15:0 CoA Anteisopentadecanoyl-CoA + Glycerol 3-phosphate + proton -> 1-anteisopentadecanoyl-sn-glycerol 3-phosphate (12-methyl-tetradecanoyl, anteiso-C15) + Coenzyme A in the cytosol. anteisopentadecanoyl-glycerol-3-phosphate O-acyltransferase (EC 2.3.1.15), encoded by ECP03047773_RS01980 or (ECP03047773_RS06795 and ECP03047773_RS17110).
- 1-anteisopentadecanoyl-sn-glycerol 3-phosphate (12-methyl-tetradecanoyl, anteiso-C15) + fa4coa,Anteiso-C15:0 CoA Anteisopentadecanoyl-CoA -> Coenzyme A + proton + 1,2-dianteisopentadecanoyl-sn-glycerol 3-phosphate (12-methyl-tetradecanoyl, anteiso-C15) in the cytosol. anteisopentadecanoyl-1-acylglycerol-3-phosphate O-acyltransferase (EC 2.3.1.51), encoded by ECP03047773_RS07015.
- CTP + proton + 1,2-dianteisopentadecanoyl-sn-glycerol 3-phosphate (12-methyl-tetradecanoyl, anteiso-C15) -> CDP-1,2-dianteisopentadecanoylglycerol (12-methyl-tetradecanoyl, anteiso-C15) + Diphosphate in the cytosol. anteisopentadecanoyl-phosphatidate cytidylyltransferase (EC 2.7.7.41), encoded by ECP03047773_RS15375 or ECP03047773_RS21375.
- CDP-1,2-dianteisopentadecanoylglycerol (12-methyl-tetradecanoyl, anteiso-C15) + Glycerol 3-phosphate -> CMP + proton + Phosphatidylglycerophosphate (12-methyl-tetradecanoyl, anteiso-C15) in the cytosol. anteisopentadecanoyl-CDPdiacylglycerolsn-glycerol-3-phosphate 3-phosphatidyltransferase (EC 2.7.8.5), encoded by ECP03047773_RS15380 or ECP03047773_RS15175.
- Water + Phosphatidylglycerophosphate (12-methyl-tetradecanoyl, anteiso-C15) -> Phosphatidylglycerol (12-methyl-tetradecanoyl, anteiso-C15) + hydrogenphosphate in the cytosol. anteisopentadecanoyl-Phosphatidylglycerophosphate phosphohydrolase (EC 3.1.3.27), encoded by ECP03047773_RS20310 or ECP03047773_RS15860.
- CDP-1,2-dianteisopentadecanoylglycerol (12-methyl-tetradecanoyl, anteiso-C15) + L-serine -> CMP + proton + Phosphatidylserine (12-methyl-tetradecanoyl, anteiso-C15) in the cytosol. anteisopentadecanoyl-CDPdiacylglycerol-serine O-phosphatidyltransferase (EC 2.7.8.8), encoded by ECP03047773_RS09420.
- proton + Phosphatidylserine (12-methyl-tetradecanoyl, anteiso-C15) -> Carbon dioxide + Phosphatidylethanolamine (12-methyl-tetradecanoyl, anteiso-C15) in the cytosol. anteisopentadecanoyl-phosphatidylserine decarboxylase (EC 4.1.1.65), encoded by ECP03047773_RS01400.
- fa12coa,Anteiso-C17:0 CoA Anteisoheptadecanoyl-CoA + Glycerol 3-phosphate -> 1-anteisoheptadecanoyl-sn-glycerol 3-phosphate (14-methyl-hexadecanoyl, anteiso-C17) + Coenzyme A in the cytosol. anteisoheptadecanoyl-glycerol-3-phosphate O-acyltransferase (EC 2.3.1.15), encoded by ECP03047773_RS01980 or (ECP03047773_RS06795 and ECP03047773_RS17110).
- 1-anteisoheptadecanoyl-sn-glycerol 3-phosphate (14-methyl-hexadecanoyl, anteiso-C17) + fa12coa,Anteiso-C17:0 CoA Anteisoheptadecanoyl-CoA -> Coenzyme A + 1,2-dianteisoheptadecanoyl-sn-glycerol 3-phosphate (14-methyl-hexadecanoyl, anteiso-C17) in the cytosol. anteisoheptadecanoyl-1-acylglycerol-3-phosphate O-acyltransferase (EC 2.3.1.51), encoded by ECP03047773_RS07015.
- CTP + proton + 1,2-dianteisoheptadecanoyl-sn-glycerol 3-phosphate (14-methyl-hexadecanoyl, anteiso-C17) -> CDP-1,2-dianteisoheptadecanoylglycerol (14-methyl-hexadecanoyl, anteiso-C17) + Diphosphate in the cytosol. anteisoheptadecanoyl-phosphatidate cytidylyltransferase (EC 2.7.7.41), encoded by ECP03047773_RS21375 or ECP03047773_RS15375.
- CDP-1,2-dianteisoheptadecanoylglycerol (14-methyl-hexadecanoyl, anteiso-C17) + Glycerol 3-phosphate -> CMP + proton + Phosphatidylglycerophosphate (14-methyl-hexadecanoyl, anteiso-C17) in the cytosol. anteisoheptadecanoyl-CDPdiacylglycerolsn-glycerol-3-phosphate 3-phosphatidyltransferase (EC 2.7.8.5), encoded by ECP03047773_RS15175 or ECP03047773_RS15380.